A KEGG organism pathway
Organism: Photobacterium sp. CCB-ST2H9 (Prokaryotes > Bacteria > other Gammaproteobacteria > Photobacterium)
Derived from the reference map by orthology, which does not show that the pathway is active here.
Only part of this genome's gene assignments is listed here. (part 2 of 2)

Reaction sequence 12:
(2) [Lipoyl-carrier protein E2]-N6-octanoyl-L-lysine => Enzyme N6-(dihydrolipoyl)lysine. [Lipoyl-carrier protein E2]-N6-octanoyl-L-lysine + [Fe-S] cluster scaffold protein carrying a [4Fe-4S]2+ cluster + 2 S-Adenosyl-L-methionine + 2 Reduced [2Fe-2S] ferredoxin + 8 H+ <=> Enzyme N6-(dihydrolipoyl)lysine + [Fe-S] cluster scaffold protein + 2 Hydrogen sulfide + 4 Fe2+ + 2 L-Methionine + 2 5'-Deoxyadenosine + 2 Oxidized [2Fe-2S] ferredoxin (R12423, EC 2.8.1.8). Catalysed by lipoyl synthase: lipA (L4174_003540).
(3) From the substrate of step 1: Octanoyl-[acp] => [Glycine cleavage system H]-N6-octanoyl-L-lysine. Octanoyl-[acp] + Glycine cleavage system H <=> [Glycine cleavage system H]-N6-octanoyl-L-lysine + Acyl-carrier protein (R12428, EC 2.3.1.181). Catalysed by lipoyl(octanoyl) transferase: lipB.
(4) [Glycine cleavage system H]-N6-octanoyl-L-lysine => Dihydrolipoylprotein. [Glycine cleavage system H]-N6-octanoyl-L-lysine + [Fe-S] cluster scaffold protein carrying a [4Fe-4S]2+ cluster + 2 S-Adenosyl-L-methionine + 2 Reduced [2Fe-2S] ferredoxin + 8 H+ <=> Dihydrolipoylprotein + [Fe-S] cluster scaffold protein + 2 Hydrogen sulfide + 4 Fe2+ + 2 L-Methionine + 2 5'-Deoxyadenosine + 2 Oxidized [2Fe-2S] ferredoxin (R12424, EC 2.8.1.8). Catalysed by lipoyl synthase: lipA.

Reaction sequence 13 (genes listed for only part of it):
(1) IMP => N6-(1,2-Dicarboxyethyl)-AMP. Reaction R01135.
(2) N6-(1,2-Dicarboxyethyl)-AMP => AMP. N6-(1,2-Dicarboxyethyl)-AMP <=> Fumarate + AMP (R01083, EC 4.3.2.2). Catalysed by adenylosuccinate lyase: purB (L4174_011495).
(3) AMP => ADP. ATP + AMP <=> 2 ADP (R00127, EC 2.7.4.3). Catalysed by adenylate kinase: adk (L4174_005180).
(4) ADP => ATP. ATP + NDP <=> ADP + Nucleoside triphosphate (R00331, EC 2.7.4.6). Catalysed by nucleoside-diphosphate kinase: ndk.

Reaction sequence 14:
(1) L-Glutamate => gamma-L-Glutamyl-L-cysteine. ATP + L-Glutamate + L-Cysteine <=> ADP + Orthophosphate + gamma-L-Glutamyl-L-cysteine (R00894, EC 6.3.2.2). Catalysed by glutamate---cysteine ligase: gshA (L4174_002845).
(2) gamma-L-Glutamyl-L-cysteine => Glutathione. ATP + gamma-L-Glutamyl-L-cysteine + Glycine <=> ADP + Orthophosphate + Glutathione (R00497, EC 6.3.2.3). Catalysed by glutathione synthase: gshB (L4174_002450), gshB (L4174_018075).

Reaction sequence 15 (genes listed for only part of it):
(1) Malonyl-[acyl-carrier protein] => Malonyl-[acp] methyl ester. S-Adenosyl-L-methionine + Malonyl-[acyl-carrier protein] <=> S-Adenosyl-L-homocysteine + Malonyl-[acp] methyl ester (R09543, EC 2.1.1.197). Catalysed by malonyl-CoA O-methyltransferase: bioC (L4174_006280).
(2) Malonyl-[acp] methyl ester => 3-Ketoglutaryl-[acp] methyl ester. Malonyl-[acp] methyl ester + Malonyl-[acyl-carrier protein] <=> 3-Ketoglutaryl-[acp] methyl ester + CO2 + Acyl-carrier protein (R10115, EC 2.3.1.179, 2.3.1.41). Catalysed by 3-oxoacyl-[acyl-carrier-protein] synthase I: fabB (L4174_012000); 3-oxoacyl-[acyl-carrier-protein] synthase II: fabF (L4174_011235).
(3) 3-Ketoglutaryl-[acp] methyl ester => 3-Hydroxyglutaryl-[acp] methyl ester. 3-Ketoglutaryl-[acp] methyl ester + NADPH + H+ <=> 3-Hydroxyglutaryl-[acp] methyl ester + NADP+ (R10116, EC 1.1.1.100). Catalysed by 3-oxoacyl-[acyl-carrier protein] reductase: L4174_018480.
(4) 3-Hydroxyglutaryl-[acp] methyl ester => Enoylglutaryl-[acp] methyl ester. 3-Hydroxyglutaryl-[acp] methyl ester <=> Enoylglutaryl-[acp] methyl ester + H2O (R10117, EC 4.2.1.59). Catalysed by 3-hydroxyacyl-[acyl-carrier-protein] dehydratase: fabZ (L4174_003235).
(5) Enoylglutaryl-[acp] methyl ester => Glutaryl-[acp] methyl ester. Reaction R10118.
(6) Glutaryl-[acp] methyl ester => 3-Ketopimeloyl-[acp] methyl ester. Glutaryl-[acp] methyl ester + Malonyl-[acyl-carrier protein] <=> 3-Ketopimeloyl-[acp] methyl ester + CO2 + Acyl-carrier protein (R10119, EC 2.3.1.179, 2.3.1.41). Catalysed by 3-oxoacyl-[acyl-carrier-protein] synthase I: fabB; 3-oxoacyl-[acyl-carrier-protein] synthase II: fabF.
(7) 3-Ketopimeloyl-[acp] methyl ester => 3-Hydroxypimeloyl-[acp] methyl ester. 3-Ketopimeloyl-[acp] methyl ester + NADPH + H+ <=> 3-Hydroxypimeloyl-[acp] methyl ester + NADP+ (R10120, EC 1.1.1.100). Catalysed by 3-oxoacyl-[acyl-carrier protein] reductase: L4174_018480.
(8) 3-Hydroxypimeloyl-[acp] methyl ester => Enoylpimeloyl-[acp] methyl ester. 3-Hydroxypimeloyl-[acp] methyl ester <=> Enoylpimeloyl-[acp] methyl ester + H2O (R10121, EC 4.2.1.59). Catalysed by 3-hydroxyacyl-[acyl-carrier-protein] dehydratase: fabZ.
(9) Enoylpimeloyl-[acp] methyl ester => Pimeloyl-[acyl-carrier protein] methyl ester. Reaction R10122.
(10) Pimeloyl-[acyl-carrier protein] methyl ester => Pimeloyl-[acyl-carrier protein]. Pimeloyl-[acyl-carrier protein] methyl ester + H2O <=> Pimeloyl-[acyl-carrier protein] + Methanol (R09725, EC 3.1.1.85). Catalysed by pimeloyl-[acyl-carrier protein] methyl ester esterase: bioH (L4174_000725).

Reaction sequence 16 (genes listed for only part of it):
(1) L-Glutamyl-tRNA(Glu) => (S)-4-Amino-5-oxopentanoate. Reaction R04109 (hemA), as in step 2 of reaction sequence 1.
(2) (S)-4-Amino-5-oxopentanoate => 5-Aminolevulinate. Reaction R02272 (hemL), as in step 3 of reaction sequence 1.
(3) 5-Aminolevulinate => Porphobilinogen. Reaction R00036 (hemB), as in step 4 of reaction sequence 1.
(4) Porphobilinogen => Hydroxymethylbilane. Reaction R00084 (hemC), as in step 5 of reaction sequence 1.
(5) Hydroxymethylbilane => Uroporphyrinogen III. Reaction R03165.
(6) Uroporphyrinogen III => Precorrin 2. 2 S-Adenosyl-L-methionine + Uroporphyrinogen III <=> 2 S-Adenosyl-L-homocysteine + Precorrin 2 (R03194, EC 2.1.1.107). Catalysed by uroporphyrin-III C-methyltransferase / precorrin-2 dehydrogenase / sirohydrochlorin ferrochelatase: cysG (L4174_014570); uroporphyrin-III C-methyltransferase: cobA (L4174_021850); uroporphyrin-III C-methyltransferase: hemX (L4174_016045).
(7) Precorrin 2 => Sirohydrochlorin. Precorrin 2 + NAD+ <=> Sirohydrochlorin + NADH + H+ (R03947, EC 1.3.1.76). Catalysed by uroporphyrin-III C-methyltransferase / precorrin-2 dehydrogenase / sirohydrochlorin ferrochelatase: cysG.
(8) Sirohydrochlorin => Siroheme. Siroheme + 2 H+ <=> Fe2+ + Sirohydrochlorin (R02864, EC 4.99.1.4). Catalysed by uroporphyrin-III C-methyltransferase / precorrin-2 dehydrogenase / sirohydrochlorin ferrochelatase: cysG.

Reaction sequence 17 (genes listed for only part of it):
(1) GTP => 2,5-Diamino-6-(5-phospho-D-ribosylamino)pyrimidin-4(3H)-one. Reaction R00425 (ribBA), as in step 1 of reaction sequence 4.
(2) 2,5-Diamino-6-(5-phospho-D-ribosylamino)pyrimidin-4(3H)-one => Dihydroneopterin phosphate. Reaction R11072.
(3) Dihydroneopterin phosphate => 7,8-Dihydroneopterin. Reaction R04621.
(4) 7,8-Dihydroneopterin => 6-(Hydroxymethyl)-7,8-dihydropterin. 7,8-Dihydroneopterin <=> Glycolaldehyde + 6-(Hydroxymethyl)-7,8-dihydropterin (R03504, EC 4.1.2.25). Catalysed by 7,8-dihydroneopterin aldolase/epimerase/oxygenase: folB (L4174_013990).
(5) 6-(Hydroxymethyl)-7,8-dihydropterin => 6-Hydroxymethyl-7,8-dihydropterin diphosphate. ATP + 6-(Hydroxymethyl)-7,8-dihydropterin <=> AMP + 6-Hydroxymethyl-7,8-dihydropterin diphosphate (R03503, EC 2.7.6.3). Catalysed by 2-amino-4-hydroxy-6-hydroxymethyldihydropteridine diphosphokinase: folK (L4174_002230), folK (L4174_013985).
(6) From the product of step 4: 6-(Hydroxymethyl)-7,8-dihydropterin => Dihydropteroate. 6-(Hydroxymethyl)-7,8-dihydropterin + 4-Aminobenzoate <=> Dihydropteroate + H2O (R03066, EC 2.5.1.15). Catalysed by dihydropteroate synthase: folP (L4174_013185).
(7) From the product of step 5: 6-Hydroxymethyl-7,8-dihydropterin diphosphate => Dihydropteroate. 6-Hydroxymethyl-7,8-dihydropterin diphosphate + 4-Aminobenzoate <=> Diphosphate + Dihydropteroate (R03067, EC 2.5.1.15). Catalysed by dihydropteroate synthase: folP.
(8) Dihydropteroate => Dihydrofolate. ATP + Dihydropteroate + L-Glutamate <=> ADP + Orthophosphate + Dihydrofolate (R02237, EC 6.3.2.12, 6.3.2.17). Catalysed by dihydrofolate synthase / folylpolyglutamate synthase: folC (L4174_011970).
(9) Dihydrofolate <=> Tetrahydrofolate. Tetrahydrofolate + NAD+ <=> Dihydrofolate + NADH + H+ (R00936, EC 1.5.1.3). Catalysed by dihydrofolate reductase: folA (L4174_014325). Alternatively: Tetrahydrofolate + NADP+ <=> Dihydrofolate + NADPH + H+ (R00939, EC 1.5.1.3). Catalysed by dihydrofolate reductase: folA.

Reaction sequence 18 (genes listed for only part of it):
(1) Chorismate <=> 4-Hydroxybenzoate. Reaction R01302.
(2) 4-Hydroxybenzoate + all-trans-Polyprenyl diphosphate => 4-Hydroxy-3-polyprenylbenzoate. Reaction R05000 (ubiA), as in step 2 of reaction sequence 7.
(3) 4-Hydroxy-3-polyprenylbenzoate => 2-Polyprenylphenol. Reaction R04985 (ubiD), as in step 3 of reaction sequence 7.
(4) 2-Polyprenylphenol => 2-Polyprenyl-6-hydroxyphenol. 2-Polyprenylphenol + Prephenate + Acceptor <=> 2-Polyprenyl-6-hydroxyphenol + Phenylpyruvate + CO2 + Reduced acceptor (R13439, EC 1.97.1.15). Catalysed by 2-(all-trans-polyprenyl)phenol 6-hydroxylase (prephenate) UbiU: L4174_013065; 2-(all-trans-polyprenyl)phenol 6-hydroxylase (prephenate) UbiV: L4174_013070.
(5) 2-Polyprenyl-6-hydroxyphenol => 2-Polyprenyl-6-methoxyphenol. Reaction R08769 (ubiG), as in step 5 of reaction sequence 7.
(6) 2-Polyprenyl-6-methoxyphenol => 2-Methoxy-6-all-trans-polyprenyl-1,4-benzoquinol. 2-Polyprenyl-6-methoxyphenol + Prephenate + Acceptor <=> 2-Methoxy-6-all-trans-polyprenyl-1,4-benzoquinol + Phenylpyruvate + CO2 + Reduced acceptor (R13440, EC 1.97.1.15). Catalysed by 2-(all-trans-polyprenyl)phenol 6-hydroxylase (prephenate) UbiU: L4174_013065; 2-(all-trans-polyprenyl)phenol 6-hydroxylase (prephenate) UbiV: L4174_013070.
(7) 2-Methoxy-6-all-trans-polyprenyl-1,4-benzoquinol => 5-Methoxy-2-methyl-3-(all-trans-polyprenyl)benzene-1,4-diol. Reaction R09737 (ubiE), as in step 7 of reaction sequence 7.
(8) 5-Methoxy-2-methyl-3-(all-trans-polyprenyl)benzene-1,4-diol => 3-Demethylubiquinol. 5-Methoxy-2-methyl-3-(all-trans-polyprenyl)benzene-1,4-diol + Prephenate + Acceptor <=> 3-Demethylubiquinol + Phenylpyruvate + CO2 + Reduced acceptor (R13441, EC 1.97.1.15). Catalysed by 2-(all-trans-polyprenyl)phenol 6-hydroxylase (prephenate) UbiU: L4174_013065; 2-(all-trans-polyprenyl)phenol 6-hydroxylase (prephenate) UbiV: L4174_013070.
(9) 3-Demethylubiquinol => Ubiquinol. Reaction R12657 (ubiG), as in step 9 of reaction sequence 7.

Reaction sequence 19 (genes listed for only part of it):
(1) L-Tryptophan => L-Formylkynurenine. L-Tryptophan + Oxygen <=> L-Formylkynurenine (R00678, EC 1.13.11.11). Catalysed by tryptophan 2,3-dioxygenase: kynA (L4174_009045).
(2) L-Formylkynurenine => L-Kynurenine. L-Formylkynurenine + H2O <=> Formate + L-Kynurenine (R01959, EC 3.5.1.9). Catalysed by arylformamidase: kynB (L4174_009040).
(3) L-Kynurenine => 3-Hydroxy-L-kynurenine. Reaction R01960.
(4) 3-Hydroxy-L-kynurenine => 3-Hydroxyanthranilate. 3-Hydroxy-L-kynurenine + H2O <=> 3-Hydroxyanthranilate + L-Alanine (R02668, EC 3.7.1.3). Catalysed by kynureninase: kynU (L4174_009035).
(5) 3-Hydroxyanthranilate => 2-Amino-3-carboxymuconate semialdehyde. Reaction R02665.
(6) 2-Amino-3-carboxymuconate semialdehyde => Quinolinate. Quinolinate + H2O <=> 2-Amino-3-carboxymuconate semialdehyde (R04293). Non-enzymatic.
(7) Quinolinate => Nicotinate D-ribonucleotide. Nicotinate D-ribonucleotide + Diphosphate + CO2 <=> Quinolinate + 5-Phospho-alpha-D-ribose 1-diphosphate (R03348, EC 2.4.2.19). Catalysed by nicotinate-nucleotide pyrophosphorylase (carboxylating): nadC (L4174_002115).
(8) Nicotinate D-ribonucleotide => Deamino-NAD+. Reaction R03005.
(9) Deamino-NAD+ => NAD+. ATP + Deamino-NAD+ + Ammonia <=> AMP + Diphosphate + NAD+ (R00189, EC 6.3.1.5). Catalysed by NAD+ synthase: nadE (L4174_019010).

Reaction sequence 20 (genes listed for only part of it):
(1) L-Aspartate => Iminoaspartate. L-Aspartate + Oxygen <=> Iminoaspartate + Hydrogen peroxide (R00481, EC 1.4.3.16). Catalysed by L-aspartate oxidase: nadB (L4174_002610).
(2) Iminoaspartate => Quinolinate. Quinolinate + 2 H2O + Orthophosphate <=> Iminoaspartate + Glycerone phosphate (R04292, EC 2.5.1.72). Catalysed by quinolinate synthase: nadA (L4174_010805).
(3) Quinolinate => Nicotinate D-ribonucleotide. Reaction R03348 (nadC), as in step 7 of reaction sequence 19.
(4) Nicotinate D-ribonucleotide => Deamino-NAD+. Reaction R03005.
(5) Deamino-NAD+ => NAD+. Reaction R00189 (nadE), as in step 9 of reaction sequence 19.

Reaction sequence 21 (genes listed for only part of it):
(1) L-Valine <=> 3-Methyl-2-oxobutanoic acid. L-Valine + 2-Oxoglutarate <=> 3-Methyl-2-oxobutanoic acid + L-Glutamate (R01214, EC 2.6.1.42). Catalysed by branched-chain amino acid aminotransferase: L4174_016365.
(2) 3-Methyl-2-oxobutanoic acid => 2-Dehydropantoate. 5,10-Methylenetetrahydrofolate + 3-Methyl-2-oxobutanoic acid + H2O <=> Tetrahydrofolate + 2-Dehydropantoate (R01226, EC 2.1.2.11). Catalysed by 3-methyl-2-oxobutanoate hydroxymethyltransferase: panB (L4174_002225).
(3) 2-Dehydropantoate => (R)-Pantoate. (R)-Pantoate + NADP+ <=> 2-Dehydropantoate + NADPH + H+ (R02472, EC 1.1.1.169). Catalysed by 2-dehydropantoate 2-reductase: panE (L4174_003945).
(4) New starting compound: L-Aspartate => beta-Alanine. Reaction R00489.
(5) (R)-Pantoate + beta-Alanine => Pantothenate. ATP + (R)-Pantoate + beta-Alanine <=> AMP + Diphosphate + Pantothenate (R02473, EC 6.3.2.1). Catalysed by pantoate--beta-alanine ligase: panC (L4174_002220).

Reaction sequence 22 (genes listed for only part of it):
(1) GTP => (8S)-3',8-Cyclo-7,8-dihydroguanosine 5'-triphosphate. GTP + S-Adenosyl-L-methionine + Reduced acceptor <=> (8S)-3',8-Cyclo-7,8-dihydroguanosine 5'-triphosphate + 5'-Deoxyadenosine + L-Methionine + Acceptor (R09394, EC 4.1.99.22). Catalysed by GTP 3',8-cyclase: moaA (L4174_005915), moaA (L4174_011555).
(2) (8S)-3',8-Cyclo-7,8-dihydroguanosine 5'-triphosphate => Precursor Z. (8S)-3',8-Cyclo-7,8-dihydroguanosine 5'-triphosphate + H2O <=> Precursor Z + Diphosphate (R11372, EC 4.6.1.17). Catalysed by cyclic pyranopterin monophosphate synthase: moaC (L4174_011550).
(3) Precursor Z => Molybdopterin. Precursor Z + 2 Thiocarboxy-[sulfur-carrier protein] <=> Molybdopterin + 2 Sulfur-carrier protein (R09395, EC 2.8.1.12). Catalysed by molybdopterin synthase catalytic subunit: moaE (L4174_005930), moaE (L4174_011540).
(4) Molybdopterin => Adenylated molybdopterin. ATP + Molybdopterin <=> Diphosphate + Adenylated molybdopterin (R09726, EC 2.7.7.75). Catalysed by molybdopterin adenylyltransferase: moaB (L4174_005920); molybdopterin adenylyltransferase: mog (L4174_020980).
(5) Adenylated molybdopterin => Molybdoenzyme molybdenum cofactor. Reaction R09735.

Further reactions:
* Coproporphyrin III => Fe-coproporphyrin III. Fe-coproporphyrin III + 2 H+ <=> Coproporphyrin III + Fe2+ (R11329, EC 4.99.1.9). Catalysed by protoporphyrin/coproporphyrin ferrochelatase: hemH.
* D-Glucose 1-phosphate => UDP-glucose. UTP + D-Glucose 1-phosphate <=> Diphosphate + UDP-glucose (R00289, EC 2.7.7.9). Catalysed by UTP--glucose-1-phosphate uridylyltransferase: galU (L4174_011930), galU (L4174_012050).
* 8-Amino-7-(carboxyamino)nonanoate => Dethiobiotin. 8-Amino-7-(carboxyamino)nonanoate + ATP <=> Dethiobiotin + ADP + Orthophosphate (R12934, EC 6.3.3.3). Catalysed by dethiobiotin synthetase: bioD.
* 5,10-Methylenetetrahydrofolate <=> 5,10-Methenyltetrahydrofolate. 5,10-Methylenetetrahydrofolate + NADP+ <=> 5,10-Methenyltetrahydrofolate + NADPH (R01220, EC 1.5.1.5). Catalysed by methylenetetrahydrofolate dehydrogenase (NADP+) / methenyltetrahydrofolate cyclohydrolase: folD (L4174_011925).
* 5,10-Methenyltetrahydrofolate <=> 10-Formyltetrahydrofolate. 5,10-Methenyltetrahydrofolate + H2O <=> 10-Formyltetrahydrofolate + H+ (R01655, EC 3.5.4.9). Catalysed by methylenetetrahydrofolate dehydrogenase (NADP+) / methenyltetrahydrofolate cyclohydrolase: folD.
* Chorismate => 4-Amino-4-deoxychorismate. Chorismate + L-Glutamine <=> 4-Amino-4-deoxychorismate + L-Glutamate (R01716, EC 2.6.1.85). Catalysed by para-aminobenzoate synthetase component I: pabB (L4174_010290).
* 4-Amino-4-deoxychorismate => 4-Aminobenzoate. 4-Amino-4-deoxychorismate <=> 4-Aminobenzoate + Pyruvate (R05553, EC 4.1.3.38). Catalysed by 4-amino-4-deoxychorismate lyase: pabC (L4174_011230).
* Heme => Heme O. Heme + H2O + trans,trans-Farnesyl diphosphate <=> Heme O + Diphosphate (R07411, EC 2.5.1.141). Catalysed by heme o synthase: cyoE (L4174_000700), cyoE (L4174_006895).
* GTP => 7,8-Dihydroneopterin 3'-triphosphate. GTP + H2O <=> 7,8-Dihydroneopterin 3'-triphosphate + Formate (R00424, EC 3.5.4.16). Catalysed by GTP cyclohydrolase IA: folE (L4174_007950).
* 4-Methyl-5-(2-phosphooxyethyl)thiazole + 4-Amino-5-hydroxymethyl-2-methylpyrimidine diphosphate => Thiamin monophosphate. 4-Amino-5-hydroxymethyl-2-methylpyrimidine diphosphate + 4-Methyl-5-(2-phosphooxyethyl)thiazole <=> Diphosphate + Thiamin monophosphate (R03223, EC 2.5.1.3). Catalysed by thiamine-phosphate pyrophosphorylase: thiE.
* NAD+ => NADP+. ATP + NAD+ <=> ADP + NADP+ (R00104, EC 2.7.1.23). Catalysed by NAD+ kinase: nadK (L4174_012785).
* Dihydrofolate <=> Folate. Dihydrofolate + NAD+ <=> Folate + NADH + H+ (R02235, EC 1.5.1.3). Catalysed by dihydrofolate reductase: folA.
* Folate => Tetrahydrofolate. Tetrahydrofolate + 2 NAD+ <=> Folate + 2 NADH + 2 H+ (R00937, EC 1.5.1.3). Catalysed by dihydrofolate reductase: folA.
* Tetrahydrofolate <=> THF-L-glutamate. ATP + Tetrahydrofolate + L-Glutamate <=> ADP + Orthophosphate + THF-L-glutamate (R00942, EC 6.3.2.17). Catalysed by dihydrofolate synthase / folylpolyglutamate synthase: folC.
* Folate => Tetrahydrofolate. Tetrahydrofolate + 2 NADP+ <=> Folate + 2 NADPH + 2 H+ (R00940, EC 1.5.1.3). Catalysed by dihydrofolate reductase: folA.
* Dihydrofolate <=> Folate. Dihydrofolate + NADP+ <=> Folate + NADPH + H+ (R02236, EC 1.5.1.3). Catalysed by dihydrofolate reductase: folA.
* 4-Amino-5-hydroxymethyl-2-methylpyrimidine => 4-Amino-2-methyl-5-(phosphooxymethyl)pyrimidine. ATP + 4-Amino-5-hydroxymethyl-2-methylpyrimidine <=> ADP + 4-Amino-2-methyl-5-(phosphooxymethyl)pyrimidine (R03471, EC 2.7.1.49). Catalysed by hydroxymethylpyrimidine/phosphomethylpyrimidine kinase: thiD.
* Enzyme N6-(dihydrolipoyl)lysine <=> Enzyme N6-(lipoyl)lysine. Enzyme N6-(dihydrolipoyl)lysine + NAD+ <=> Enzyme N6-(lipoyl)lysine + NADH + H+ (R07618, EC 1.8.1.4). Catalysed by dihydrolipoyl dehydrogenase: lpdA (L4174_002140).
* L-Methionine => S-Adenosyl-L-methionine. Orthophosphate + Diphosphate + S-Adenosyl-L-methionine <=> ATP + L-Methionine + H2O (R00177, EC 2.5.1.6). Catalysed by S-adenosylmethionine synthetase: metK (L4174_002490).
* Nicotinate => Nicotinate D-ribonucleotide. Nicotinate D-ribonucleotide + Diphosphate + ADP + Orthophosphate <=> Nicotinate + 5-Phospho-alpha-D-ribose 1-diphosphate + ATP + H2O + H+ (R01724, EC 6.3.4.21). Catalysed by nicotinate phosphoribosyltransferase: pncB (L4174_008210).
* Cob(I)alamin => Cobamide coenzyme. ATP + Cob(I)alamin <=> Triphosphate + Cobamide coenzyme (R01492, EC 2.5.1.17). Catalysed by cob(I)alamin adenosyltransferase: cobO.
* 7,8-Dihydrobiopterin => Tetrahydrobiopterin. Tetrahydrobiopterin + NADP+ <=> 7,8-Dihydrobiopterin + NADPH + H+ (R11765, EC 1.5.1.3). Catalysed by dihydrofolate reductase: folA.
* THF-polyglutamate <=> THF-polyglutamate. ATP + THF-polyglutamate(n) + L-Glutamate <=> ADP + Orthophosphate + THF-polyglutamate(n+1) (R04241, EC 6.3.2.17). Catalysed by dihydrofolate synthase / folylpolyglutamate synthase: folC.

The pathway described above: Biosynthesis of cofactors - Photobacterium sp. CCB-ST2H9
KEGG pathway phot01240

Modules complete in this genome:
* Riboflavin biosynthesis, plants and bacteria, GTP => riboflavin/FMN/FAD (M00125)
* Thiamine biosynthesis, prokaryotes, AIR (+ DXP/tyrosine) => TMP/TPP (M00127)
* Adenine ribonucleotide biosynthesis, IMP => ADP,ATP (M00049)
* De novo pyrimidine biosynthesis, glutamine (+ PRPP) => UMP (M00051)
* Pyrimidine ribonucleotide biosynthesis, UMP => UDP/UTP,CDP/CTP (M00052)
* Menaquinone biosynthesis, chorismate (+ polyprenyl-PP) => menaquinol (M00116)
* Ubiquinone biosynthesis, prokaryotes, chorismate (+ polyprenyl-PP) => ubiquinol (M00117)
* Glutathione biosynthesis, glutamate => glutathione (M00118)
* Coenzyme A biosynthesis, pantothenate => CoA (M00120)
* Heme biosynthesis, plants and bacteria, glutamate => heme (M00121)
* Cobalamin biosynthesis, cobyrinate a,c-diamide => cobalamin (M00122)
* Biotin biosynthesis, pimeloyl-ACP/CoA => biotin (M00123)
* Pyridoxal phosphate biosynthesis, erythrose-4P => pyridoxal-P (M00124)
* Lipoic acid biosynthesis, plants and bacteria, octanoyl-ACP => dihydrolipoyl-E2/H (M00881)
